One subsystem of 698959.3 (emmamglass/Gardnerella_Pangenome), a genome-scale metabolic model of Gardnerella pickettii 00703C2mash: 3 reactions and 2 genes.
The model file names no subsystems; reactions are grouped by the subsystem or pathway that their identifiers have in BiGG, VMH, KEGG or MetaCyc, so a group may be only a fragment of its pathway.
Gene identifiers with a prefix, such as lagg:B0E33_10030, appear to be sequence matches in KEGG and can belong to other species.

1. Acylamide aminohydrolase, EC 3.5.1.4
   Benzamide + H2O => Benzoate + NH3  (cytosol)
   Genes: lagg:B0E33_10030

2. nitrosobenzene:NADP+ oxidoreductase, EC 1.7.1.-
   Nitrobenzol + NADPH + H+ <=> Nitrosobenzene + H2O + NADP  (cytosol)
   Genes: ag:AAK26512

3. hydroxylaminobenzene:NADP+ oxidoreductase, EC 1.7.1.-
   NADPH + H+ + Nitrosobenzene <=> N-Hydroxyarylamine + NADP  (cytosol)
   Genes: ag:AAK26512

Subsystem: Aminobenzoate degradation